One subsystem of Automatically generated model for Zebrafish-Full-het - Zebrafish-Full-het (SimonLammmm/ad-pd-retinoid), a genome-scale metabolic model of an organism or community that the file does not name: 9 reactions.
The model file names no subsystems; reactions are grouped by the subsystem or pathway that their identifiers have in BiGG, VMH, KEGG or MetaCyc, so a group may be only a fragment of its pathway.

- Nicotinamide adenine dinucleotide phosphate + Octanoyl-CoA (n-C8:0CoA) → Nicotinamide adenine dinucleotide phosphate - reduced + H+ + Trans-Oct-2-enoyl-CoA in the mitochondrial matrix. trans-Oct-2-enoyl-CoA reductase [mitochondrial inner membrane] (EC 1.3.1.38), no gene assigned.
- (S)-3-Hydroxyoctanoyl-CoA ⇌ H2O + Trans-Oct-2-enoyl-CoA in the mitochondrial matrix. (S)-Hydroxyoctanoyl-CoA hydro-lyase [mitochondria] (EC 4.2.1.17), no gene assigned.
- Nicotinamide adenine dinucleotide phosphate [mitochondrial matrix] + Tetradecanoyl-CoA (n-C14:0CoA) [membrane] → Nicotinamide adenine dinucleotide phosphate - reduced [mitochondrial matrix] + H+ [mitochondrial matrix] + Trans-Tetradec-2-enoyl-CoA [membrane]. trans-Tetradec-2-enoyl-CoA reductase [mitochondrial inner membrane] (EC 1.3.1.38), no gene assigned.
- (S)-3-Hydroxytetradecanoyl-CoA [mitochondrial matrix] ⇌ H2O [mitochondrial matrix] + Trans-Tetradec-2-enoyl-CoA [membrane]. (S)-3-Hydroxytetradecanoyl-CoA hydro-lyase [mitochondria] (EC 4.2.1.17), no gene assigned.
- Nicotinamide adenine dinucleotide + (S)-3-Hydroxyhexadecanoyl-CoA ⇌ Nicotinamide adenine dinucleotide - reduced + H+ + 3-Oxohexadecanoyl-CoA in the mitochondrial matrix. (S)-3-Hydroxyhexadecanoyl-CoA:NAD+ oxidoreductase [mitochondria] (EC 1.1.1.35, 1.1.1.211), no gene assigned.
- (S)-3-Hydroxyhexadecanoyl-CoA ⇌ H2O + Trans-Hexadec-2-enoyl-CoA in the mitochondrial matrix. (S)-3-Hydroxyhexadecanoyl-CoA hydro-lyase [mitochondria] (EC 4.2.1.17), no gene assigned.
- Nicotinamide adenine dinucleotide + (S)-3-Hydroxyoctanoyl-CoA ⇌ Nicotinamide adenine dinucleotide - reduced + H+ + 3-Oxooctanoyl-CoA in the mitochondrial matrix. (S)-hydroxyoctanoyl-CoA:NAD+ oxidoreductase [mitochondria] (EC 1.1.1.35, 1.1.1.211), no gene assigned.
- Nicotinamide adenine dinucleotide + (S)-3-Hydroxyhexanoyl-CoA ⇌ Nicotinamide adenine dinucleotide - reduced + H+ + 3-Oxohexanoyl-CoA in the mitochondrial matrix. (S)-hydroxyhexanoyl-CoA:NAD+ oxidoreductase [mitochondria] (EC 1.1.1.35, 1.1.1.211), no gene assigned.
- (S)-3-Hydroxyhexanoyl-CoA ⇌ H2O + Trans-Hex-2-enoyl-CoA in the mitochondrial matrix. (S)-Hydroxyhexanoyl-CoA hydro-lyase [mitochondria] (EC 4.2.1.17), no gene assigned.

Subsystem: Fatty acid elongation in mitochondria